# Cardiolipin Biosynthesis CL(22:5(4Z,7Z,10Z,13Z,16Z)/18:2(9Z,12Z)/22:5(7Z,10Z,13Z,16Z,19Z)/20:4(5Z,8Z,11Z,14Z)) (SMP0095417, PW096438)

Organism: Rattus norvegicus
Category: Metabolic

## Summary
Cardiolipin (CL) is an important component of the inner mitochondrial membrane where it constitutes about 20% of the total lipid composition. It is essential for the optimal function of numerous enzymes that are involved in mitochondrial energy metabolism (Wikipedia). Cardiolipin biosynthesis occurs mainly in the mitochondria, but there also exists an alternative synthesis route for CDP-diacylglycerol that takes place in the endoplasmic reticulum. This second route may supplement this pathway. All membrane-localized enzymes are coloured dark green in the image. First, dihydroxyacetone phosphate (or glycerone phosphate) from glycolysis is used by the cytosolic enzyme glycerol-3-phosphate dehydrogenase [NAD(+)] to synthesize sn-glycerol 3-phosphate. Second, the mitochondrial outer membrane enzyme glycerol-3-phosphate acyltransferase esterifies an acyl-group to the sn-1 position of sn-glycerol 3-phosphate to form 1-acyl-sn-glycerol 3-phosphate (lysophosphatidic acid or LPA). Third, the enzyme 1-acyl-sn-glycerol-3-phosphate acyltransferase converts LPA into phosphatidic acid (PA or 1,2-diacyl-sn-glycerol 3-phosphate) by esterifying an acyl-group to the sn-2 position of the glycerol backbone. PA is then transferred to the inner mitochondrial membrane to continue cardiolipin synthesis. Fourth, magnesium-dependent phosphatidate cytidylyltransferase catalyzes the conversion of PA into CDP-diacylglycerol. Fifth, CDP-diacylglycerol--glycerol-3-phosphate 3-phosphatidyltransferase synthesizes phosphatidylglycerophosphate (PGP). Sixth, phosphatidylglycerophosphatase and protein-tyrosine phosphatase dephosphorylates PGP to form phosphatidylglycerol (PG). Last, cardiolipin synthase catalyzes the synthesis of cardiolipin by transferring a phosphatidyl group from a second CDP-diacylglycerol to PG. It requires a divalent metal cation cofactor.

## Proteins
Phosphatidate cytidylyltransferase (Cds2, G3V8W2); Phosphatidylglycerophosphatase and protein-tyrosine phosphatase 1 (Ptpmt1, G3V7B6); CDP-diacylglycerol--glycerol-3-phosphate 3-phosphatidyltransferase (Pgs1, D4A5W8); Cardiolipin synthase (CMP-forming) (Crls1, Q5U2V5); Glycerol-3-phosphate dehydrogenase [NAD(+)] (Gpd1l, D3ZAP9); Glycerol-3-phosphate acyltransferase 2, mitochondrial (Gpat2, D3ZI76); 1-acylglycerol-3-phosphate O-acyltransferase 1

## Metabolites
CDP-DG(22:5(4Z,7Z,10Z,13Z,16Z)/18:2(9Z,12Z)); CDP-DG(22:5(7Z,10Z,13Z,16Z,19Z)/20:4(5Z,8Z,11Z,14Z)); CL(22:5(4Z,7Z,10Z,13Z,16Z)/18:2(9Z,12Z)/22:5(7Z,10Z,13Z,16Z,19Z)/20:4(5Z,8Z,11Z,14Z)); Coenzyme A; Cytidine monophosphate; Cytidine triphosphate; Dihydroxyacetone phosphate; Glycerol 3-phosphate; Hydrogen Ion; LPA(22:5(4Z,7Z,10Z,13Z,16Z)/0:0); Linoleoyl-CoA; NAD; NADH; Osbondoyl-CoA; PA(22:5(4Z,7Z,10Z,13Z,16Z)/18:2(9Z,12Z)); PG(22:5(4Z,7Z,10Z,13Z,16Z)/18:2(9Z,12Z)); PGP(22:5(4Z,7Z,10Z,13Z,16Z)/18:2(9Z,12Z)); Phosphate; Pyrophosphate; Water

## Steps
1. NADH + Dihydroxyacetone phosphate + Hydrogen Ion => NAD + Glycerol 3-phosphate; enzyme: Glycerol-3-phosphate dehydrogenase [NAD(+)], cytoplasmic (Gpd1l)
2. Osbondoyl-CoA + Glycerol 3-phosphate => Coenzyme A + LPA(22:5(4Z,7Z,10Z,13Z,16Z)/0:0); enzyme: Glycerol-3-phosphate acyltransferase 2, mitochondrial (Gpat2)
3. Linoleoyl-CoA + LPA(22:5(4Z,7Z,10Z,13Z,16Z)/0:0) => Coenzyme A + PA(22:5(4Z,7Z,10Z,13Z,16Z)/18:2(9Z,12Z)); enzyme: 1-acylglycerol-3-phosphate O-acyltransferase 1
4. Transport: PA(22:5(4Z,7Z,10Z,13Z,16Z)/18:2(9Z,12Z)) [Mitochondrial Outer Membrane] => PA(22:5(4Z,7Z,10Z,13Z,16Z)/18:2(9Z,12Z)) [Mitochondrial Inner Membrane]
5. PA(22:5(4Z,7Z,10Z,13Z,16Z)/18:2(9Z,12Z)) + Cytidine triphosphate => CDP-DG(22:5(4Z,7Z,10Z,13Z,16Z)/18:2(9Z,12Z)) + Pyrophosphate; enzyme: Phosphatidate cytidylyltransferase (Cds2); EC 2.7.7.41
6. CDP-DG(22:5(4Z,7Z,10Z,13Z,16Z)/18:2(9Z,12Z)) + Glycerol 3-phosphate => Cytidine monophosphate + PGP(22:5(4Z,7Z,10Z,13Z,16Z)/18:2(9Z,12Z)); enzyme: CDP-diacylglycerol--glycerol-3-phosphate 3-phosphatidyltransferase (Pgs1); EC 2.7.8.5
7. Water + PGP(22:5(4Z,7Z,10Z,13Z,16Z)/18:2(9Z,12Z)) => PG(22:5(4Z,7Z,10Z,13Z,16Z)/18:2(9Z,12Z)) + Phosphate; enzyme: Phosphatidylglycerophosphatase and protein-tyrosine phosphatase 1 (Ptpmt1)
8. CDP-DG(22:5(7Z,10Z,13Z,16Z,19Z)/20:4(5Z,8Z,11Z,14Z)) + PG(22:5(4Z,7Z,10Z,13Z,16Z)/18:2(9Z,12Z)) => CL(22:5(4Z,7Z,10Z,13Z,16Z)/18:2(9Z,12Z)/22:5(7Z,10Z,13Z,16Z,19Z)/20:4(5Z,8Z,11Z,14Z)) + Cytidine monophosphate; enzyme: Cardiolipin synthase (CMP-forming) (Crls1)

## Linked pathways
Glycolysis via Dihydroxyacetone phosphate